gapfilled_cpd00009_c0 (C-CoMP-STC/GEM-mit1002): Exchange and demand reactions
Organism: an organism or community that the file does not name
1299 reactions.

Boundary reactions, extracellular, both ways: H+; Fumarate; Succinate; Pb; PPi; L-Proline; Na+; Cd2+; Cbl; Inosine; L-Glutamate; Cytidine; Ca2+; Cu2+; Thymidine; (R)-3-Hydroxybutanoate; NH3; Ni2+; K+; Glycerol; Phosphate; Deoxyadenosine; Uridine; Palmitate; D-Glucose; Deoxycytidine; Carnitine; Xylose; L-Aspartate; L-Alanine; XAN; Allantoin; Heme; D-Alanine; Galactose; Cytosine; Glycine; Thiamin; Acetoacetate; Butyrate; L-Lactate; Zn2+; Sulfate; BET; Myristic acid; Mn2+; Guanosine; Hg2+; Vitamin B12; Choline; Uracil; ocdca; Adenine; Calomide; H2O; Mg; fe3; O2; Methanol; CO2; Enterobactin; Fe-enterochlin.
Boundary reactions, cytosol, leaves the system: S-Adenosyl-4-methylthio-2-oxobutanoate; Biomass; glycogen(n-1); 5'-Deoxyadenosine; p-Cresol; ABEE; 2-Amino-4-hydroxy-6-hydroxymethyl-7-8-dihydropteridinediphosphate; PPi; H+; Dihydropteroate; ATP; Glycine; gamma-Glutamylcysteine; ADP; Phosphate; GSH; Lipoamide; 2-Methyl-1-hydroxypropyl-TPP; TPP; S-(2-Methylpropionyl)-dihydrolipoamide; IMP; PRPP; HYXN; Acetyl-CoA; L-Serine; CoA; O-Acetyl-L-serine; CMP; CDP; Fumarate; UDP-N-acetylglucosamine; Undecaprenyl-diphospho-N-acetylmuramoyl-L-alanyl-D-glutamyl-meso-2-6-diaminopimeloyl-D-alanyl-D-alanine; UDP; Undecaprenyl-diphospho-N-acetylmuramoyl--N-acetylglucosamine-L-ala-D-glu-meso-2-6-diaminopimeloyl-D-ala-D-ala; H2O; Isochorismate; Pyruvate; 2,3-Dihydroxy-2,3-dihydrobenzoate; fa6; AMP; fa6coa; L-Glutamate; L-Cysteine; dCDP; dCTP; Oxaloacetate; CO2; Phosphoenolpyruvate; 2-Hydroxyethyl-ThPP; S-Acetyldihydrolipoamide; Maltose; D-Glucose; dTDP-4-oxo-6-deoxy-D-glucose; dTDP-4-oxo-L-rhamnose; Myristoyl-ACP; Myristoyl-CoA; ACP; 2'-Deoxy-5-hydroxymethylcytidine-5'-diphosphate; 2'-Deoxy-5-hydroxymethylcytidine-5'-triphosphate; DNA replication; H2; Ubiquinone-8; Ubiquinol-8; 1-deoxy-D-xylulose5-phosphate; 3-Amino-2-oxopropyl phosphate; Pyridoxine phosphate; Oxalosuccinate; 2-Oxoglutarate; (S)-3-Hydroxyisobutyryl-CoA; 3-Hydroxyisobutyrate; CDP-1,2-diisohexadecanoylglycerol; Diisohexadecanoylphosphatidylserine; N2-Succinyl-L-ornithine; N-Succinyl-L-glutamate 5-semialdehyde; NAD; Betaine aldehyde; NADH; BET; Diisohexadecanoylphosphatidylglycerophosphate; Diisohexadecanoylphosphatidylglycerol; gly-asp-L; L-Aspartate; GTP; Sulfate; GDP; APS; dCMP; Adenylosuccinate; Cytidine; CTP; 4-phosphopantothenate; (R)-4'-Phosphopantothenoyl-L-cysteine; UDP-glucose; UDPglucuronate; L-Glutamyl 5-phosphate; O2; Catechol; 2-Hydroxymuconic semialdehyde; 10-Formyltetrahydrofolate; 10-Formyl-THF-L-glutamate; N-Acetyl-L-glutamate; Deoxycytidine; Succinate; D-fructose-6-phosphate; D-fructose-1,6-bisphosphate; 1-Acyl-sn-glycero-3-phosphoethanolamine hexadec-9-enoyl; Glycerophosphoethanolamine; hexadecenoate; 3-Oxopropanoate; Pb; L-histidinol-phosphate; imidazole acetol-phosphate; UroporphyrinogenI; CoproporphyrinogenI; Dihydroneopterin; Glycolaldehyde; 6-hydroxymethyl dihydropterin; NH3; H2O2; 7,8-Dihydroneopterin 3'-triphosphate; Dihydroneopterin phosphate; AICAR; 5-Amino-4-imidazolecarboxyamide; Glycerol-3-phosphate; CDP-1,2-diisopentadecanoylglycerol; Diisopentadecanoylphosphatidylglycerophosphate; FADH2; FAD; fa4coa; 1-anteisopentadecanoyl-sn-glycerol 3-phosphate; 1-tetradecanoyl-sn-glycerol 3-phosphate; 1,2-ditetradecanoyl-sn-glycerol 3-phosphate; 1,2-diisohexadecanoyl-sn-glycerol 3-phosphate; 2,3-Dihydroxy-isovalerate; 3-Methyl-2-oxobutanoate; (R)-3-Hydroxyoctanoyl-[acyl-carrier protein]; (2E)-Octenoyl-[acp]; fa11coa; 1-isoheptadecanoyl-sn-glycerol 3-phosphate; D-Ribulose5-phosphate; Formate; 3-4-dihydroxy-2-butanone4-phosphate; 12-methyl-3-hydroxy-tetra-decanoyl-ACP; 12-methyl-trans-tetra-dec-2-enoyl-ACP; Glycerone-phosphate; 2-Phenylacetamide; PACT; LACT; Galactose; Quinolinate.
Boundary reactions, cytosol, leaves the system: Iminoaspartate; S-(Hydroxymethyl)glutathione; S-Formylglutathione; 5-Methylthioadenosine; Adenine; 5-Methylthio-D-ribose; CDP-1,2-diisotetradecanoylglycerol; Diisotetradecanoylphosphatidylserine; D-Arabinose5-phosphate; Bis(5'-adenosyl) pentaphosphate; 8-methyl-3-hydroxy-decanoyl-ACP; 8-methyl-trans-dec-2-enoyl-ACP; D-Erythrose4-phosphate; 4-Phosphoerythronate; two disacharide linked murein units, tetrapeptide corsslinked tetrapeptide (A2pm->D-ala) (middle of chain); two linked disacharide tetrapeptide murein units (uncrosslinked, middle of chain); 3-Oxo-2-methylpropanoate; Propionyl-CoA; Orotidylic acid; UMP; 4-Methyl-5--2-phosphoethyl-thiazole; 4-Amino-2-methyl-5-diphosphomethylpyrimidine; Thiamine phosphate; 2-dodecanoyl-sn-glycerol 3-phosphate; ddca; NADP; 5-Methyltetrahydrofolate; NADPH; 5-10-Methylenetetrahydrofolate; S-Adenosyl-homocysteine; 5-Methyltetrahydropteroyltri-L-glutamate; S-Adenosyl-L-methionine; Tetrahydropteroyltri-L-glutamate; dATP; Uridine; dADP; 1,2-Diacyl-sn-glycerol ditetradec-7-enoyl; 1,2-ditetradec-7-enoyl-sn-glycerol 3-phosphate; XAN; XTP; XMP; 1,2-Dianteisoheptadecanoyl-sn-glycerol; 1,2-dianteisoheptadecanoyl-sn-glycerol 3-phosphate; Octodecanoyl-ACP; strcoa; Indoleglycerol phosphate; Glyceraldehyde3-phosphate; indol; 1-dodecanoyl-sn-glycerol 3-phosphate; Maltopentaose; Glucose-1-phosphate; Maltotetraose; Lipid A disaccharide; Lipid IV(A); UDP-MurNAc; L-alanine-D-glutamate-meso-2,6-diaminoheptanedioate-D-alanine; UDP-N-acetylmuramoyl-L-alanyl-D-gamma-glutamyl-meso-2,6-diaminopimelate-D-alanine; 3-Deoxy-D-manno-octulosonate8-phosphate; Gly-Phe; L-Phenylalanine; 4-Phospho-L-aspartate; L-Proline; Na+; CDP-1,2-ditetradec-7-enoylglycerol; 3-Hydroxy-L-kynurenine; L-Alanine; 3-Hydroxyanthranilate; Pyridoxamine phosphate; Pyridoxal phosphate; 2-octadec-11-enoyl-sn-glycerol 3-phosphate; octadecenoate; cAMP; Butyryl-ACP; Malonyl-acyl-carrierprotein-; 3-Oxohexanoyl-[acp]; L-Histidine; Urocanate; Hexanoyl-CoA; 3-Oxooctanoyl-CoA; 5-methyl-3-hydroxy-hexanoyl-ACP; 5-methyl-trans-hex-2-enoyl-ACP; Cd2+; H2S2O3; trdrd; Acetate; Sulfite; trdox; L-Glutamine; L-Asparagine; 2-Methylbutyryl-CoA; Tiglyl-CoA; CDP-1,2-ditetradecanoylglycerol; phosphatidylserine ditetradecanoyl; 3-Carboxy-1-hydroxypropyl-ThPP; S-Succinyldihydrolipoamide; Hexadecenoyl-ACP; Cbl; CDP-1,2-dihexadec-9-enoylglycerol; phosphatidylserine dihexadec-9-enoyl; Glycerophosphoglycerol; Glycerol; 2-Isopropylmalate; H2CO3; Holo-[carboxylase]; Carboxybiotin-carboxyl-carrier protein; H2S; Shikimate; 3-phosphoshikimate; Nicotinate ribonucleotide; Nicotinate D-ribonucleoside; Prephenate; p-hydroxyphenylpyruvate; D-Mannose1-phosphate; GDP-mannose; 3-phosphoadenylylsulfate; Octanoyl-CoA; (2E)-Octenoyl-CoA; 3MOP; 2-Methyl-1-hydroxybutyl-TPP; LL-2,6-Diaminopimelate; meso-2,6-Diaminopimelate; Guanosine 3',5'-bis(diphosphate); L-alanylglycine; Nitrite; Menaquinone 8; Menaquinol 8; Inosine; Porphobilinogen; Hydroxymethylbilane; Acetylphosphate; Hexanoyl-ACP; 3-oxooctanoyl-acp; phosphatidylethanolamine ditetradecanoyl; 2-Acyl-sn-glycero-3-phosphoethanolamine dodecanoyl; Dephospho-CoA; 2-Deoxy-D-gluconate; 3-Dehydro-2-deoxy-D-gluconate; ITP; Phosphoribosyl-ATP; 7-methyl-3-hydroxy-octanoyl-ACP; 7-methyl-trans-oct-2-enoyl-ACP; 2-Demethylmenaquinone 8; 2-Demethylmenaquinol 8; 1,3-Bisphospho-D-glycerate; Inositol 1-phosphate; L-Inositol; S-Dihydroorotate; Orotate; 5-Dehydro-4-deoxy-D-glucuronate; 2,5-Diketo-3-deoxy-D-gluconate.
Boundary reactions, cytosol, leaves the system: UroporphyrinogenIII; phosphatidylserine dioctadecanoyl; phosphatidylethanolamine dioctadecanoyl; (S)-3-Hydroxybutyryl-CoA; Acetoacetyl-CoA; Undecaprenylphosphate; UDPMurAc(oyl-L-Ala-D-gamma-Glu-L-Lys-D-Ala-D-Ala); MurAc(oyl-L-Ala-D-gamma-Glu-L-Lys-D-Ala-D-Ala)-diphospho- undecaprenol; Ca2+; DAHP; 5-Dehydroquinate; ADPglucose; Dodecanoyl-ACP; (2E)-Dodecenoyl-[acp]; Cu2+; Cob(I)yrinate diamide; Triphosphate; Adenosyl cobyrinate diamide; Tetrahydrofolate; L-Argininosuccinate; L-Arginine; Lauroyl-CoA; L-Histidinol; 1-octadec-11-enoyl-sn-glycerol 3-phosphate; Homogentisate; 4-Maleylacetoacetate; CDP-1,2-dianteisopentadecanoylglycerol; Dianteisopentadecanoylphosphatidylserine; (2E)-Dodecenoyl-CoA; GMP; Guanosine; dTDPglucose; Riboflavin; Reduced riboflavin; L-2-Lysophosphatidylethanolamine; UTP; Acetaldehyde; 2-C-methyl-D-erythritol4-phosphate; N-Acetyl-L-aspartate; Selenomethionine; Se-Adenosylselenomethionine; (R)-3-Hydroxybutanoyl-[acyl-carrier protein]; But-2-enoyl-[acyl-carrier protein]; 2,5-Diamino-6-(5'-triphosphoryl-3',4'-trihydroxy-2'-oxopentyl)- amino-4-oxopyrimidine; 4-(Phosphonooxy)-threonine; 2-Amino-3-oxo-4-phosphonooxybutyrate; Thymidine; TTP; dTDP; 2-methyl-3-hydroxy-butyryl-CoA; 2-Methylacetoacetyl-CoA; Chorismate; Anthranilate; Palmitoyllipoteichoic acid (n=24), linked, unsubstituted; Palmitoyllipoteichoic acid (n=24), linked, N-acetyl-D-glucosamine; gly-pro-L; dGTP; dGDP; Phosphatidylglycerophosphate dihexadec-9-enoyl; Phosphatidylglycerol dihexadec-9-enoyl; dGMP; Deoxyguanosine; fa4; Acetoacetyl-ACP; 2-Acyl-sn-glycero-3-phosphoethanolamine (n-C16:0); Palmitate; 3-Oxooctodecanoyl-ACP; 3-Hydroxyoctodecanoyl-ACP; (R)-3-Hydroxybutanoate; L-Histidinal; D-Ribulose 1,5-bisphosphate; 1,2-diisotetradecanoyl-sn-glycerol 3-phosphate; Dianteisopentadecanoylphosphatidylglycerophosphate; L-3-Cyanoalanine; gamma-Glutamyl-beta-cyanoalanine; 1-Acyl-sn-glycero-3-phosphoglycerol hexadec-9-enoyl; N-Acetyl-D-glucosamine(anhydrous)N-Acetylmuramyl-tetrapeptide; N-Acetyl-D-glucosamine; 1,6-anhydrous-N-Acetylmuramyl-tetrapeptide; 2-Acyl-sn-glycero-3-phosphoglycerol dodecanoyl; (R)-3-Hydroxyacyl-[acyl-carrier protein]; 2,5-Diamino-6-(5'-phosphoribosylamino)-4-pyrimidineone; Dihydrolipoamide; Isobutyryl-CoA; beta-D-Glucose 6-phosphate; L-Lactate; Phenylpyruvate; 2-Hydroxyphenylacetate; Ni2+; 1-hexadecanoyl-sn-glycerol 3-phosphate; O-Succinyl-L-homoserine; Homocysteine; HMA; (2E)-Tetradecenoyl-[acp]; Formamidopyrimidine nucleoside triphosphate; 2,5-Diaminopyrimidine nucleoside triphosphate; Octadecanoyl-ACP; 1-octadecanoyl-sn-glycerol 3-phosphate; 1,2-Diisopentadecanoyl-sn-glycerol; 1,2-diisopentadecanoyl-sn-glycerol 3-phosphate; 2-Methylcitrate; Glycerophosphocholine; Choline; Glyoxalate; Anteisopentadecanoyllipoteichoic acid (n=24), linked, unsubstituted; Anteisopentadecanoyllipoteichoic acid (n=24), linked, N-acetyl-D-glucosamine; CDP-1,2-dihexadecanoylglycerol; Phosphatidylglycerophosphate dihexadecanoyl; O-Acetyl-L-homoserine; K+; Decanoyl-ACP; 3-oxododecanoyl-acp; (S)-Hydroxydecanoyl-CoA; (2E)-Decenoyl-CoA; 2-Octaprenyl-3-methyl-5-hydroxy-6-methoxy-1,4-benzoquinone; HMG-CoA; 3-Methylglutaconyl-CoA; 5-10-Methenyltetrahydrofolate; hexadecanoyl-acp; Palmitoyl-CoA; 1,2-Diacyl-sn-glycerol dioctadec-11-enoyl; 1,2-dioctadec-11-enoyl-sn-glycerol 3-phosphate; KDO; L-Aspartate4-semialdehyde; Dihydrodipicolinate; 1,2-Diacyl-sn-glycerol dihexadecanoyl; 1,2-dihexadecanoyl-sn-glycerol 3-phosphate; (S)-3-Hydroxydodecanoyl-CoA; Glycerate; Tartronate semialdehyde; Gly-Tyr; L-Tyrosine; CDP-1,2-dioctadec-11-enoylglycerol; Phosphatidylglycerophosphate dioctadec-11-enoyl; 1-Pyrroline-5-carboxylate; 2-octadecanoyl-sn-glycerol 3-phosphate; ocdca; fa3coa; 1-isopentadecanoyl-sn-glycerol 3-phosphate; 3-oxotetradecanoyl-acp; Urate; Isocitrate; Isopentenyldiphosphate; all-trans-Hexaprenyl diphosphate; all-trans-Heptaprenyl diphosphate; N-Carbamoyl-L-aspartate; L-Methionine; Aminoacetone; 2-Oxopropanal; Succinyl-CoA.
Boundary reactions, cytosol, leaves the system: L-Homoserine; Guanosine 5'-triphosphate,3'-diphosphate; L-Malate; 2-Acyl-sn-glycero-3-phosphoethanolamine octadec-11-enoyl; IDP; tRNA-Glu; L-Glutamyl-tRNA-Glu; Heme; Farnesyldiphosphate; hemeO; Methylisocitrate; 3-Methyl-1-hydroxybutyl-TPP; S-(3-Methylbutanoyl)-dihydrolipoamide-E; FMN; Sedoheptulose 1,7-bisphosphate; Undecaprenyl-diphospho-N-acetylmuramoyl-(N-acetylglucosamine)-L-alanyl-D-glutamyl-L-lysyl-D-alanyl-D-alanine; Undecaprenyl-diphospho-N-acetylmuramoyl-(N-acetylglucosamine)-L-alanyl-D-glutaminyl-L-lysyl-D-alanyl-D-alanine; 5-Aminolevulinate; Malonyl-CoA; 1,2-dioctadecanoyl-sn-glycerol 3-phosphate; Gly-Gln; Benzamide; Benzoate; Phosphopantetheine; Deoxyadenosine; 1,6-anhydrous-N-Acetylmuramate; MurNAc 6-phosphate; Phosphoribosyl-AMP; phosphoribosylformiminoaicar-phosphate; 2-Keto-3-deoxy-6-phosphogluconate; Precorrin 2; Sirohydrochlorin; 2-Acyl-sn-glycero-3-phosphoethanolamine tetradecanoyl; Myristic acid; L-Isoleucine; 11-methyl-3-hydroxy-dodecanoyl-ACP; 11-methyl-trans-dodec-2-enoyl-ACP; Tetrahydrobiopterin; Dihydrobiopterin; (S)-3-Hydroxyhexadecanoyl-CoA; (2E)-Hexadecenoyl-CoA; Mevalonic acid; D-Glucosamine phosphate; 2,3-Dihydroxy-3-methylvalerate; (R)-3-Hydroxy-3-methyl-2-oxopentanoate; 4--1-D-Ribitylamino-5-aminouracil; 6-7-Dimethyl-8--1-D-ribityllumazine; Diisohexadecanoylphosphatidylethanolamine; S-Ribosylhomocysteine; ala-L-Thr-L; L-Threonine; 6-methyl-3-hydroxy-octanoyl-ACP; 6-methyl-trans-oct-2-enoyl-ACP; D-Alanine; D-Glutamate; 2-Oxobutyrate; 2-Acyl-sn-glycero-3-phosphoethanolamine (n-C18:0); L-Glutamate1-semialdehyde; ribose-5-phosphate; RNA transcription; 3-Dehydroshikimate; (2E)-Decenoyl-[acp]; Acrylyl-CoA; 2-Octaprenyl-3-methyl-5-hydroxy-6-methoxy-1,4-benzoquinol; D-Tagatose 6-phosphate; D-Tagatose 1,6-biphosphate; 4-Guanidinobutanamide; 4-Guanidinobutanoate; Xanthosine; D-Ribose; 5-Phosphoribosylamine; 2-phospho-4--cytidine5-diphospho-2-C-methyl-D-erythritol; 2-C-methyl-D-erythritol2-4-cyclodiphosphate; (R)-3-hydroxy-cis-dodec-5-enoyl-[acyl-carrier protein]; trans-3-cis-5-dodecenoyl-[acyl-carrier protein]; Hydroxypyruvate; CDP-1,2-dioctadecanoylglycerol; phosphoribulosylformimino-AICAR-phosphate; CDP-1,2-dianteisoheptadecanoylglycerol; Dianteisoheptadecanoylphosphatidylserine; R-3-hydroxypalmitoyl-acyl-carrierprotein-; 3-oxohexadecanoyl-acp; N-Acetyl-D-glucosamine 6-phosphate; apo-ACP; 2-keto-3-deoxygluconate; HCN; Thiocyanate; 4-Imidazolone-5-propanoate; N-Formimino-L-glutamate; Adenosine; L-Valine; D-Lactate; two linked disacharide pentapeptide and tetrapeptide murein units (uncrosslinked, middle of chain); Biotinyl-5-AMP; Apo-[carboxylase]; Glycogen; 1-Acyl-sn-glycero-3-phosphoglycerol octadecanoyl; Deoxyuridine; dUMP; (R)-3-hydroxy-cis-vacc-11-enoyl-[acyl-carrier protein]; trans-3-cis-11-vacceoyl-[acyl-carrier protein]; Gly-Cys; 1-tetradec-7-enoyl-sn-glycerol 3-phosphate; tetradecenoate; Cytochrome c2+; Cytochrome c3+; 4-Hydroxybenzoate; Solanesyl diphosphate; Nonaprenyl-4-hydroxybenzoate; applipoprotein; phosphatidylethanolamine dihexadecanoyl; Lipoprotein; 1,2-didodecanoyl-sn-glycerol 3-phosphate; CDP-1,2-didodecanoylglycerol; 2-hexadec-9-enoyl-sn-glycerol 3-phosphate; O2-; 14-methyl-3-hydroxy-hexa-decanoyl-ACP; 14-methyl-trans-hexa-dec-2-enoyl-ACP; D-3-Hydroxydodecanoyl-[acp]; 3-Oxoadipate; 3-Oxoadipyl-CoA; Agmatine; CoproporphyrinogenIII; ProtoporphyrinogenIX; beta-D-Glucose 1-phosphate; Aminoacetaldehyde; Carnitine; Toxopyrimidine; 4-Amino-5-phosphomethyl-2-methylpyrimidine; Xylose; Acetyl-maltose; Ala-Gln; UDP-2,3-bis(3-hydroxytetradecanoyl)glucosamine; Lipid X; Mercaptopyruvate; Phosphatidylglycerol dihexadecanoyl; 2-Acyl-sn-glycero-3-phosphoglycerol hexadecanoyl; Maltohexaose; Nicotinamide ribonucleotide; N-Ribosylnicotinamide; Ala-Leu; L-Leucine; dUTP; dUDP; O-Phospho-L-homoserine; N2-Succinyl-L-arginine; L-Lysine; L-beta-Lysine; 4--cytidine5-diphospho-2-C-methyl-D-erythritol; phosphatidylserine didodecanoyl.
Boundary reactions, cytosol, leaves the system: phosphatidylethanolamine didodecanoyl; 3-Phosphoglycerate; gly-glu-L; Inositol 3-phosphate; D-Galacturonate; D-Tagaturonate; 5-O--1-Carboxyvinyl-3-phosphoshikimate; 15-methyl-3-hydroxy-hexa-decanoyl-ACP; 15-methyl-trans-hexa-dec-2-enoyl-ACP; Geranoyl-CoA; Isohexenyl-glutaconyl-CoA; fa12; fa12coa; UDP-galactose; AppppA; BIOT; tRNA(Pro); L-Prolyl-tRNA(Pro); 1-Acyl-sn-glycero-3-phosphoethanolamine tetradecanoyl; Neu5Ac; N-Acetyl-D-mannosamine; Protein biosynthesis; Tetradecenoyl-CoA; n-acetylglutamyl-phosphate; Dianteisopentadecanoylphosphatidylethanolamine; Decanoyl-CoA; UDP-N-acetylmuramoyl-L-alanyl-D-glutamate; UDP-N-acetylmuramoyl-L-alanyl-D-gamma-glutamyl-meso-2-6-diaminopimelate; dTMP; (R)-3-hydroxy-cis-palm-9-eoyl-[acyl-carrier protein]; trans-3-cis-9-palmitoleoyl-[acyl-carrier protein]; GDP-L-rhamnose; GDP-4-oxo-L-rhamnose; phosphatidylethanolamine dihexadec-9enoyl; 4-Oxobutanoate; Oxopent-4-enoate; 1-Hydroxy-2-methyl-2-butenyl 4-diphosphate; DMAPP; Phosphatidylglycerophosphate dioctadecanoyl; Phosphatidylglycerol dioctadecanoyl; L-Kynurenine; 2-Acyl-sn-glycero-3-phosphoglycerol octadecanoyl; Oxalate; Phosphatidylglycerophosphate ditetradec-7-enoyl; Phosphatidylglycerol ditetradec-7-enoyl; 1-Acyl-sn-glycero-3-phosphoglycerol tetradec-7-enoyl; Allantoin; (R)-3-Hydroxydecanoyl-[acyl-carrier protein]; 3-oxodecanoyl-acp; D-erythro-imidazol-glycerol-phosphate; Diisoheptadecanoylphosphatidylglycerophosphate; Diisoheptadecanoylphosphatidylglycerol; 1,2-dihexadec-9-enoyl-sn-glycerol 3-phosphate; Guanine; Imidazole acetaldehyde; 4-Imidazoleacetate; 1,2-dianteisopentadecanoyl-sn-glycerol 3-phosphate; D-3-Hydroxyhexanoyl-[acp]; 6-Phospho-D-gluconate; 5-Formyltetrahydrofolate; L-Tryptophan; 5'-Phosphoribosyl-4-carboxy-5-aminoimidazole; SAICAR; N-Acetyl-D-glucosamine(anhydrous)N-Acetylmuramyl-tripeptide; L-alanine-D-glutamate-meso-2,6-diaminoheptanedioate; N-Acetyl-D-glucosamine(anhydrous)N-Acetylmuramic acid; trans,trans,cis-Geranylgeranyl diphosphate; Glutaryl-CoA; Crotonyl-CoA; D-Xylulose5-phosphate; 3-Isopropylmalate; 2-Isopropylmaleate; 2-isopropyl-3-oxosuccinate; 1,2-Diisohexadecanoyl-sn-glycerol; 2-Acyl-sn-glycero-3-phosphoglycerol tetradec-7-enoyl; Butyryl-CoA; Propionyl phosphate; Uracil; 1,2-Diacyl-sn-glycerol dioctadecanoyl; Gly-Leu; 2-hexadecanoyl-sn-glycerol 3-phosphate; Acetyl-ACP; L-Methionine S-oxide; Amylotriose; Undecaprenyl-diphospho-N-acetylmuramoyl-(N-acetylglucosamine)-L-alanyl-gamma-D-glutamyl-L-lysyl-D-alanyl-D-alanine; Undecaprenyl-diphospho-N-acetylmuramoyl-(N-acetylglucosamine)-L-alanyl-D-isoglutaminyl-L-lysyl-D-alanyl-D-alanine; Carbamoylphosphate; Adenosine 3-5-bisphosphate; Glycerone; S-(2-Methylbutanoyl)-dihydrolipoamide-E; UDP-N-acetylmuramoyl-L-alanine; FAICAR; 2-Phospho-D-glycerate; ala-L-glu-L; Protocatechuate; Hexadecenoyl-CoA; Cytosine; 5-phosphoribosyl-5-carboxyaminoimidazole; Cys-Gly; 2-Acyl-sn-glycero-3-phosphoglycerol tetradecanoyl; N-Formyl-GAR; GAR; Diisopentadecanoylphosphatidylserine; Diisopentadecanoylphosphatidylethanolamine; ala-L-asp-L; Inositol 4-phosphate; 2-Octaprenyl-3-methyl-6-methoxy-1,4-benzoquinone; Formamide; UDP-3-O-(beta-hydroxymyristoyl)-D-glucosamine; Methacrylyl-CoA; D-erythro-3-Methylmalate; ADPribose; 3-Oxodecanoyl-CoA; 4MOP; D-Fructose; (3S)-3-Hydroxyadipyl-CoA; Octanoyl-ACP; 1-Acyl-sn-glycero-3-phosphoethanolamine dodecanoyl; L-Lactaldehyde; 3-Hydroxy-3-(4-methylpent-3-en-1-yl)glutaryl-CoA; 7-Methyl-3-oxo-6-octenoyl-CoA; 8-Amino-7-oxononanoate; 7-8-Diaminononanoate; N-Succinyl-L-glutamate; Octadecenoyl-ACP; Dianteisopentadecanoylphosphatidylglycerol; N-5-phosphoribosyl-anthranilate; 1-(2-carboxyphenylamino)-1-deoxyribulose 5-phosphate; Ethanol; 13-methyl-3-hydroxy-tetra-decanoyl-ACP; 13-methyl-trans-tetra-dec-2-enoyl-ACP; phosphoserine; Thiamin; 1,2-Diisoheptadecanoyl-sn-glycerol; 1,2-diisoheptadecanoyl-sn-glycerol 3-phosphate; fa1coa; 1-isotetradecanoyl-sn-glycerol 3-phosphate; gamma-Glutamyl-3-aminopropiononitrile; R-3-Hydroxyoctadecanoyl-acyl-carrierprotein-; trans-octadec-2-enoyl-[acyl-carrier protein]; Acetoacetate; Fumarylacetoacetate; Dianteisoheptadecanoylphosphatidylglycerophosphate; Dianteisoheptadecanoylphosphatidylglycerol; 3-Oxopalmitoyl-CoA; Precorrin 1; 2-Oxo-3-hydroxy-4-phosphobutanoate; N-Carbamoylputrescine; Putrescine; phosphatidylserine dihexadecanoyl.
Boundary reactions, cytosol, leaves the system: 10-methyl-3-hydroxy-dodecanoyl-ACP; 10-methyl-trans-dodec-2-enoyl-ACP; 2-Acyl-sn-glycero-3-phosphoglycerol octadec-11-enoyl; (2E)-Hexenoyl-[acp]; Deamido-NAD; Isovaleryl-CoA; Dimethylacryloyl-CoA; Phosphatidylglycerophosphate ditetradecanoyl; Phosphatidylglycerol ditetradecanoyl; 5-Amino-6--5-phosphoribosylaminouracil; 2-Octaprenyl-6-methoxy-1,4-benzoquinol; 2-Octaprenyl3-methyl-6-methoxy- 1,4-benzoquinol; Isopentadecanoyllipoteichoic acid (n=24), linked, unsubstituted; Isopentadecanoyllipoteichoic acid (n=24), linked, N-acetyl-D-glucosamine; Propionyladenylate; UppppU; 1-Acyl-sn-glycero-3-phosphoglycerol hexadecanoyl; Butyrate; NO; Nitrate; (S)-Hydroxyoctanoyl-CoA; 1-isohexadecanoyl-sn-glycerol 3-phosphate; 6-phospho-D-glucono-1-5-lactone; Oxidized glutathione; UDP-3-O-(beta-hydroxymyristoyl)-N-acetylglucosamine; Farnesylfarnesylgeraniol; 3-Octaprenyl-4-hydroxybenzoate; Sedoheptulose7-phosphate; 1,2-Dianteisopentadecanoyl-sn-glycerol; PAN; 1,6-anhydrous-N-Acetylmuramyl-tripeptide; L-Methionine (R)-S-oxide; Aminoethanol; CMP-KDO; 3-Oxododecanoyl-CoA; 4-Hydroxy-L-threonine; D-Altronate; Cobinamide; Adenosyl cobinamide; 4-Hydroxy-2-oxoglutarate; UDP-N-acetylglucosamine enolpyruvate; Zn2+; 9-methyl-3-hydroxy-decanoyl-ACP; 9-methyl-trans-dec-2-enoyl-ACP; N-Pantothenoylcysteine; D-mannose-6-phosphate; 2-Acyl-sn-glycero-3-phosphoethanolamine tetradec-7-enoyl; deoxyribose-5-phosphate; Thyminose; 1-Acyl-sn-glycero-3-phosphoethanolamine hexadecanoyl; Lipoylprotein; S-Aminomethyldihydrolipoylprotein; Oxidizedferredoxin; Reducedferredoxin; Diisotetradecanoylphosphatidylethanolamine; Mn2+; (2E)-Tetradecenoyl-CoA; Melibiose; Propionate; fa1; Geranylgeranyl diphosphate; pendp; Melitose; Sucrose; Phosphatidylglycerophosphate didodecanoyl; Phosphatidylglycerol didodecanoyl; 5'-Phosphoribosylformylglycinamidine; AIR; 4-Hydroxy-2-oxovalerate; 1-Acyl-sn-glycero-3-phosphoglycerol dodecanoyl; Hg2+; trans-Octodec-2-enoyl-ACP; 2-tetradecanoyl-sn-glycerol 3-phosphate; Diisotetradecanoylphosphatidylglycerophosphate; Diisotetradecanoylphosphatidylglycerol; CDP-1,2-diisoheptadecanoylglycerol; Diisoheptadecanoylphosphatidylserine; Undecaprenyl diphospho N-acetyl-glucosamine; Hg; phosphatidylserine dioctadec-11-enoyl; Ala-Ala; UDP-N-acetylmuramoyl-L-alanyl-gamma-D-glutamyl-L-lysine; glutaredoxin (reduced); glutaredoxin (oxidized); ADC; Lauroyl-KDO2-lipid IV(A); kdo2-lipid iva; Calomide; (S)-Hydroxyhexanoyl-CoA; 3-Oxohexanoyl-CoA; 2-Phosphoglycolate; Glycolate; Fe2+; fe3; Chitobiose; 4a-Hydroxytetrahydrobiopterin; Glycerophosphoserine; dAMP; D-glucose-6-phosphate; Tetradecenoyl-ACP; 2-Octaprenylphenol; 1-anteisoheptadecanoyl-sn-glycerol 3-phosphate; Peptide-L-methionine; Peptide-L-methionine (R)-S-oxide; D-Mannonate; D-Fructuronate; 4-Aminobutanal; GABA; fa11; Ala-His; 3-Phosphonooxypyruvate; D-Galactose 1-phosphate; Dianteisoheptadecanoylphosphatidylethanolamine; Dihydrolipolprotein; KDO-lipid IV(A); Gly-Met; (2E)-Hexadecenoyl-[acp]; 4-methyl-3-hydroxy-hexanoyl-ACP; 4-methyl-trans-hex-2-enoyl-ACP; 1-Acyl-sn-glycero-3-phosphoethanolamine tetradec-7-enoyl; Pantoate; 2-Dehydropantoate; cis-Aconitate; D-Glucosamine1-phosphate; N-Acetyl-D-glucosamine1-phosphate; Stearoyllipoteichoic acid (n=24), linked, unsubstituted; Stearoyllipoteichoic acid (n=24), linked, N-acetyl-D-glucosamine; fa3; Siroheme; L-2-Amino-acetoacetate; Dethiobiotin; N-Acetyl-D-galactosamine 6-phosphate; D-Galactosamine 6-phosphate; Stachyose; phosphatidylserine ditetradec-7-enoyl; phosphatidylethanolamine ditetradec-7-enoyl; dTDP-rhamnose; D-Glyceraldehyde; 1-hexadec-9-enoyl-sn-glycerol 3-phosphate; TRHL; 1-Acyl-sn-glycero-3-phosphoglycerol tetradecanoyl; Isohexadecanoyllipoteichoic acid (n=24), linked, unsubstituted; Isohexadecanoyllipoteichoic acid (n=24), linked, N-acetyl-D-glucosamine; Citrulline; 2-tetradec-7-enoyl-sn-glycerol 3-phosphate; (R)-3-Hydroxybutanoyl-CoA; three disacharide linked murein units (tetrapeptide crosslinked tetrapeptide (A2pm->D-ala) & tetrapeptide corsslinked tetrapeptide (A2pm->D-ala)) (middle of chain); three disacharide linked murein units (tetrapeptide crosslinked tetrapeptide (A2pm->D-ala), one uncrosslinked tetrapaptide) (middle of chain); two disacharide linked murein units, pentapeptide crosslinked tetrapeptide (A2pm->D-ala) (middle of chain); 1,2-Diacyl-sn-glycerol didodecanoyl.
Boundary reactions, cytosol, leaves the system: Dihydrofolate; Folate; 2-Oxo-3-hydroxyisovalerate; L-Rhamnose; L-Rhamnulose; cis-2-Methylaconitate; (S)-3-Hydroxytetradecanoyl-CoA; met-L-ala-L; 2-Octaprenyl-6-hydroxyphenol; Acetol; XDP; L-Glutamate5-semialdehyde; Acrylate; Acrylamide; Cyanate; Carbamate; GppppG; 5-Hydroxyisourate; 5-Hydroxy-2-oxo-4-ureido-2,5-dihydro-1H-imidazole-5-carboxylate; Tartrate; Palmitoyl-ACP; Geranyldiphosphate; Vitamin B12; Undecaprenyl-diphospho-N-acetylmuramoyl-(N-acetylglucosamine)-L-alanyl-D-glutaminyl-meso-2,6-diaminopimeloyl-D-alanyl-D-alanine; Citrate; phosphatidylethanolamine dioctadec-11-enoyl; UDP-N-acetylmuramoyl-L-alanyl-D-glutamyl-6-carboxy-L-lysyl-D-alanyl- D-alanine; beta-D-Glucose; Peptidoglycan polymer (n-1 subunits); Bactoprenyl diphosphate; Peptidoglycan polymer (n subunits); 2-Acyl-sn-glycero-3-phosphoethanolamine hexadec-9-enoyl; Pantetheine; dITP; dIMP; dIDP; beta-Alanine; 3-Aminopropanal; (2E)-Hexenoyl-CoA; 4-Nitrophenyl phosphate; PNP; Diisoheptadecanoylphosphatidylethanolamine; (R)-3-hydroxy-cis-myristol-7-eoyl-[acyl-carrier protein]; trans-3-cis-7-myristoleoyl-[acyl-carrier protein]; Deoxyinosine; L-Rhamnulose 1-phosphate; Acetamide; Pimeloyl-CoA; Decanoate; tetrahydrodipicolinate; N-Succinyl-L-2-amino-6-oxopimelate; 2-Acetamido-5-oxopentanoate; Indole-3-acetamide; Indoleacetate; Propanal; Optal; Phosphatidylglycerol dioctadec-11-enoyl; Myristoyllipoteichoic acid (n=24), linked, unsubstituted; Myristoyllipoteichoic acid (n=24), linked, N-acetyl-D-glucosamine; Protein dithiol; Protein disulfide; Cystathionine; Allophanate; Diisopentadecanoylphosphatidylglycerol; 2-Aceto-2-hydroxybutanoate; 1-Acyl-sn-glycero-3-phosphoglycerol octadec-11-enoyl; L-Lyxulose; L-Lyxose; Glucuronate; 1,2-Diisotetradecanoyl-sn-glycerol; N-Formylkynurenine; Protoporphyrin; 3-Oxotetradecanoyl-CoA; ALCTT; (R)-S-Lactoylglutathione; 5-Amino-6--5-phosphoribitylaminouracil; 3-oxoadipate-enol-lactone; gly-asn-L; Isotetradecanoyllipoteichoic acid (n=24), linked, unsubstituted; Isotetradecanoyllipoteichoic acid (n=24), linked, N-acetyl-D-glucosamine; Ornithine; 2-Acyl-sn-glycero-3-phosphoglycerol hexadec-9-enoyl; Octadecenoyl-CoA; Pretyrosine; 1,2-Diacyl-sn-glycerol ditetradecanoyl; THF-L-glutamate; Maltoheptaose; N-Succinyl-L-2,6-diaminopimelate; 2-Octaprenyl-6-methoxyphenol; 1,2-Diacyl-sn-glycerol dihexadec-9-enoyl; Manninotriose; 3-Ketoglutaryl-ACP-methyl-ester; 3-Hydroxyglutaryl-ACP-methyl-ester; alpha-L-Rhamnose; beta-L-Rhamnose; (2R,5Z)-4-methyl-5-[2-(phosphonatooxy)ethylidene]-2,5-dihydro-1,3-thiazole-2-carboxylate; O-[S-(6-methoxycarbonylhexanoyl)pantetheine-4'-phosphoryl]-L-serine(1-) residue; Methanol; 7-Hydroxy-7-oxoheptanoyl-[acyl-carrier protein]; 8-amino-2,12,12-trihydroxy-4,4a,5a,6,9,10,11,11a,12,12a-decahydro-[1,3,2]dioxaphosphinino[4',5':5,6]pyrano[3,2-g]pteridine 2-oxide; Thiocarboxylated-MPT-synthases; Molybdopterin; C-terminal Gly-Gly residue; MPT-Synthases [c0]; Carboxyadenylated-MPT-synthases; A(H2); an oxidized electron carrier; (8S)-3',8-cyclo-7,8-dihydroguanosine 5'-triphosphate; Enoylpimeloyl-ACP-methyl-esters; (2S,4S)-4-Hydroxy-2,3,4,5-tetrahydrodipicolinate; 3-hydroxypimeloyl-ACP-methyl-esters; Molybdate; 5'-O-{[({[(5aR,8R,9aR)-2-amino-4-oxo-6-sulfanyl-7-sulfido-3,5,5a,8,9a,10-hexahydro-4H-pyrano[3,2-g]pteridin-8-yl]methoxy}phosphinato)oxy]phosphinato}adenosine; Mo-molybdopterin; Iminoglycine; C-terminal Gly-NH-CH(2)-C(O)SH residue; Enoylglutaryl-ACP-methyl-esters; Glutaryl-ACP-methyl-esters; Reduced-Flavoproteins; Cbi(II); Oxidized-Flavoproteins; bis(molybdenum cofactor); bis(guanylyl molybdopterin) cofactor; 4-O-Phospho-alpha-Kdo-(2->6)-lipid IVA; (2S)-2-amino-5-[(3-aminopropyl)amino]pentanoate; Spermidine; cis-3-Decenoyl-[acyl-carrier protein]; MCD; Malonyl-acp-methyl-ester; 2,5-diamino-6-ribitylamino-4(3H)-pyrimidinone 5'-phosphate; CO; FMNH2; DMAP; 3,3,4,5-tetramethyl-7-[(2S,3S,4R)-2,3,4-trihydroxy-5-(phosphonatooxy)pentyl]-2,3-dihydro-1H,7H-naphtho[1,8-fg]pteridine-9,11(8H,10H)-dione; 3-Ketopimeloyl-ACP-methyl-esters; Allysine; Adenylated-ThiS-Proteins; (S)-(+)-allantoin; MGD; 2-(2-Carboxy-4-methylthiazol-5-yl)ethyl phosphate; Cytochrome-C-red; Cytochrome-C-ox; Hydracrylic acid; Base Q; 7-Cyano-7-deazaguanine; (2Z)-3-(carbamoylamino)prop-2-enoate; (2Z)-3-aminoprop-2-enoate; (2Z)-3-(carbamoylamino)prop-2-eneperoxoic acid; (2Z)-3-aminoprop-2-eneperoxoic acid; (2R)-2-azaniumyl-4-{[(2R)-2-azaniumyl-2-carboxylatoethyl]sulfanyl}butanoate.
Boundary reactions, cytosol, leaves the system: 2-Octaprenyl-6-methoxy-1,4-benzoquinone; 2-Dehydro-3-deoxy-D-galactonate 6-phosphate; galacturonate; Oxidized-flavodoxins; Reduced-flavodoxins; Gcv-H; N(6)-octanoyl-L-lysine residue; (R)-Allantoin; 2-Oxo-6-aminocaproate; delta1-Piperideine-2-carboxylate; L-2-Amino-6-oxopimelate; Mg; 2-Amino-3-carboxymuconate semialdehyde; Formaldehyde; 5-Aminopentanoate; DNA; Protein; mRNA; Cl-; Co2+; Stearoylcardiolipin (B. subtilis); core oligosaccharide lipid A; Dimethylbenzimidazole; H+; ATP; ADP; H2O; Phosphate; 1,3-Propanediol; 3-Hydroxypropanal; Gulonate; 3-Dehydro-L-gulonate; D-arabino-6-Phospho-hex-3-ulose; 5-Aminopentanamide; 3-Sulfinoalanine; 3-Sulfinopyruvate; D-Aspartate; (E)-Cinnamate; D-methylmalonyl-CoA; Allantoate; Ureidoglycine; L-Fuculose; L-Fuculose1-phosphate; Salicylaldehyde; SALC; 6-O-phosphonato-beta-D-fructofuranose; 1,2-Dihydroxycyclohexa-3,5-diene-1-carboxylate; GLCN; D-Xylonolactone; Ribose 1-phosphate; cis-1,2-dihydroxybenzoate; alpha-D-Ribose 5-phosphate; L-Pipecolate; delta1-Piperideine-6-L-carboxylate; Glutaconyl-1-CoA; Thymine; deoxyribose-1-phosphate; L-Iditol; L-Sorbose; Dulcose; Ureidoglycolate; 4-Hydroxybutanoate; 4-Hydroxybutyryl-CoA; N-formyl-L-glutamate; Butanoylphosphate; N-Formyl-L-glutamate; GLUM; 4-Hydroxyphenylacetaldehyde; Benzaldehyde; PLCT; 2-Hydroxyglutarate; 2-Hydroxyglutaryl-CoA; deoxyribose 1-phosphate; (2S)-2-hydroxy-2-methyl-3-oxobutanoate; (1S,2S)-2-hydroxy-1-methylpropane-1,2,3-tricarboxylate; D-Citramalate; Citraconate; 2-Amino-acetoacetate; [Pyruvate kinase] phosphate; [Pyruvate kinase]; (1E)-1-methylprop-1-ene-1,2,3-tricarboxylate; alpha-D-Galactose; 5-Oxopentanoate; Glutarate; L-2-Aminoadipate; 2-Oxoadipate; Muconolactone; 1-O-phosphonato-D-mannitol; D-Mannitol; cis,cis-Muconate; gamma-glutamyl-putrescine; gamma-glutamyl-gamma-butyraldehyde; Dimethylglycine; Sarcosine; alpha,omega-Diamine; omega-Aminoaldehyde; 5-Formiminotetrahydrofolate; (4S,5S)-4,5-Dihydroxy-2,6-dioxohexanoate; Butanal; DKDI; 5-Deoxy glucuronic acid; D-Lysine; gamma-L-Glutamylputrescine; L-Rhamnonate; 2-Dehydro-3-deoxy-L-rhamnonate; 3'-AMP; (+/-)-trans-Acenaphthene-1,2-diol; Acenaphthoquinone; Cadaverine; Hydrouracil; D-Xylono-1,4-lactone; (2R,3S,4R)-2,3,4,5-tetrahydroxypentanoate; L-Rhamnofuranose; L-Rhamno-1,4-lactone; D-Galactono-1,4-lactone; Lactose-6-phosphate; 6-Phospho-D-galactose; 2,5-Dioxopentanoate; cis-1,2-Dihydronaphthalene-1,2-diol; 1,2-Naphthalenediol; 2-Dehydro-3-deoxy-D-galactonate; 3-Ureidopropanoate; Naphthalene; [Isocitrate dehydrogenase (NADP+)]; [Isocitrate dehydrogenase (NADP+)] phosphate.
Boundary reactions, extracellular, leaves the system: H+; Fumarate; Succinate; Pb; PPi; L-Proline; Na+; Cd2+; Cbl; Inosine; L-Glutamate; Cytidine; Ca2+; Cu2+; Thymidine; (R)-3-Hydroxybutanoate; NH3; Ni2+; K+; Glycerol; Phosphate; Deoxyadenosine; Uridine; Palmitate; D-Glucose; Deoxycytidine; Carnitine; Xylose; L-Aspartate; L-Alanine; XAN; Allantoin; Heme; D-Alanine; Galactose; Cytosine; Glycine; Thiamin; Acetoacetate; Butyrate; L-Lactate; Zn2+; Sulfate; BET; Myristic acid; Mn2+; Guanosine; Hg2+; Vitamin B12; Choline; Uracil; ocdca; Adenine; Calomide; H2O; Mg; fe3; O2; Methanol; CO2; Enterobactin; Fe-enterochlin.